# Degradation of flavonoids - Streptomyces sp. 4F
KEGG pathway strf00946
Organism: Streptomyces sp. 4F (Prokaryotes > Bacteria > Actinomycetota > Streptomyces)
The steps and any description are KEGG's general ones. This genome's genes are matched to them by orthology.
Class: Metabolism > Biosynthesis of other secondary metabolites

Flavonoids are polyphenolic compounds with the C6-C3-C6 skeleton structure. Natural flavonoids, including their O-glycoside and C-glycoside forms, are synthesized as plant secondary metabolites and thus ubiquitously found in foods of plant origin. Because of the potential health benefits of dietary flavonoids, there has been much interest in characterizing the involvement of gut microbiome and identifying key metabolites and their interactions. For example, equol metabolized from soy products is known to have estrogenic activity.

## Reactions
  Daidzin => Daidzein. Daidzin + H2O <=> Daidzein + beta-D-Glucose (R13051, EC 3.2.1.21). Catalysed by beta-glucosidase: ASR50_25670; beta-glucosidase: ASR50_02775, ASR50_12225, ASR50_13605, ASR50_29615, ASR50_33495.
  Genistin => Genistein. Genistin + H2O <=> Genistein + beta-D-Glucose (R13052, EC 3.2.1.21). Catalysed by beta-glucosidase: ASR50_25670; beta-glucosidase: ASR50_02775, ASR50_12225, ASR50_13605, ASR50_29615, ASR50_33495.
  Rutin => Isoquercitrin. Rutin + H2O <=> Isoquercitrin + beta-L-Rhamnose (R13063, EC 3.2.1.40). Catalysed by alpha-L-rhamnosidase: ASR50_33920.
  Isoquercitrin => Quercetin. Isoquercitrin + H2O <=> Quercetin + beta-D-Glucose (R13065, EC 3.2.1.21). Catalysed by beta-glucosidase: ASR50_25670; beta-glucosidase: ASR50_02775, ASR50_12225, ASR50_13605, ASR50_29615, ASR50_33495.
  Naringin => Naringenin 7-O-beta-D-glucoside. Naringin + H2O <=> Naringenin 7-O-beta-D-glucoside + beta-L-Rhamnose (R13064, EC 3.2.1.40). Catalysed by alpha-L-rhamnosidase: ASR50_33920.
  Naringenin 7-O-beta-D-glucoside => Naringenin. Naringenin 7-O-beta-D-glucoside + H2O <=> Naringenin + beta-D-Glucose (R13081, EC 3.2.1.21). Catalysed by beta-glucosidase: ASR50_25670; beta-glucosidase: ASR50_02775, ASR50_12225, ASR50_13605, ASR50_29615, ASR50_33495.
